Cationic antimicrobial peptide (CAMP) resistance - Citrobacter sp. Y3
KEGG pathway ciy01503
Organism: Citrobacter sp. Y3 (Prokaryotes > Bacteria > Enterobacteria > Citrobacter)
Genes are placed on KEGG's reference pathway by orthology. The organism may not use every step.
Only part of this genome's gene assignments is listed here.
Class: Human Diseases > Drug resistance: antimicrobial

[Interactions and regulation (reference wiring, genes placed by orthology)]
  C18G peptide activates phoQ.
  phoQ activates phoP.
  phoP induces expression of arnB, arnC, arnT, arnE and pmrD.
  pmrD activates basR.
  basR induces expression of arnB, arnC, arnT, arnE and eptA.
  sapA binds sapB.
  sapD binds sapB.
  sapF binds sapC.
  nlpE activates cpxA.
  lpxA activates KDO2-lipid A.
  marA induces expression of tolC.

[Genes]
  lpxA (HAP28_05870): UDP-N-acetylglucosamine acyltransferase [K00677; EC 2.3.1.129]
  amiA (HAP28_18375): N-acetylmuramoyl-L-alanine amidase [K01448; EC 3.5.1.28]
  amiC (HAP28_20455): N-acetylmuramoyl-L-alanine amidase [K01448; EC 3.5.1.28]
  amiB (HAP28_22400): N-acetylmuramoyl-L-alanine amidase [K01448; EC 3.5.1.28]
  eptA (HAP28_22835): lipid A ethanolaminephosphotransferase [K03760; EC 2.7.8.43]
  ppiA (HAP28_02055): peptidyl-prolyl cis-trans isomerase A (cyclophilin A) [K03767; EC 5.2.1.8]
  degP (HAP28_05780): serine protease Do [K04771; EC 3.4.21.107]
  nlpE (HAP28_05930): copper homeostasis protein (lipoprotein) [K06079]
  arnT (HAP28_17140): 4-amino-4-deoxy-L-arabinose transferase [K07264; EC 2.4.2.43]
  phoQ (HAP28_10505): two-component system, OmpR family, sensor histidine kinase PhoQ [K07637; EC 2.7.13.3]
  cpxA (HAP28_24220): two-component system, OmpR family, sensor histidine kinase CpxA [K07640; EC 2.7.13.3]
  phoP (HAP28_10510): two-component system, OmpR family, response regulator PhoP [K07660]
  basR (HAP28_22840): two-component system, OmpR family, response regulator BasR [K07771]
  arnB (HAP28_17120): UDP-4-amino-4-deoxy-L-arabinose-oxoglutarate aminotransferase [K07806; EC 2.6.1.87]
  arnC (HAP28_17125): undecaprenyl-phosphate 4-deoxy-4-formamido-L-arabinose transferase [K10012; EC 2.4.2.53]
  tolC (HAP28_03880): outer membrane protein [K12340]
  arnE (HAP28_17145): undecaprenyl phosphate-alpha-L-ara4N flippase subunit ArnE [K12962]
  eptB (HAP28_01080): KDO II ethanolaminephosphotransferase [K12975; EC 2.7.8.42]
  marA (HAP28_11850): AraC family transcriptional regulator, mar-sox-rob regulon activator [K13632]
  sapA (HAP28_12855): cationic peptide transport system substrate-binding protein [K19226]
  sapB (HAP28_12860): cationic peptide transport system permease protein [K19227]
  sapC (HAP28_12865): cationic peptide transport system permease protein [K19228]
  sapD (HAP28_12870): cationic peptide transport system ATP-binding protein [K19229]
  sapF (HAP28_12875): cationic peptide transport system ATP-binding protein [K19230]
  pmrD (HAP28_17155): signal transduction protein PmrD [K19238]
